Reactions with no subsystem in an organism or community that the file does not name (part 2 of 6)
Subsystem of Chitinophagaceae (asaldivar93/cobra), a genome-scale metabolic model of an organism or community that the file does not name. It holds 1223 reactions and 2763 genes.

- (2S)-2,3,4,5-tetrahydropyridine-2,6-dicarboxylate + L-Glutamate + H2O + PROTON cy → LL-2,6-Diaminoheptanedioate + 2-Oxoglutarate in the cytosol. _RXN_7737_Chae, encoded by AT4G33680 or G-12008.
- L-Tyrosine + 2-Oxoglutarate ⇌ 3-(4-Hydroxyphenyl)pyruvate + L-Glutamate in the cytosol. _TYROSINE_AMINOTRANSFERASE_RXN_Chae, encoded by HS06761 or G-9315 or G-11537 or YGL202W or G-27194 or YHR137W or G-58769 or G-272 or EG11040 or EG10096.
- L-Glutamate ⇌ (2S,3S)-2-amino-3-methylbutanedioate in the cytosol. _METHYLASPARTATE_MUTASE_RXN_Chae, encoded by G-681 or G-682 or G-9243 or G-12546 or G-12547.
- TRNA (Glu) + L-Glutamate + ATP → L-Glutamyl-tRNA(Glu) + Diphosphate + AMP in the cytosol. _GLURS_RXN_Chae, encoded by G-10660 or G-10739 or EG10407.
- L-Glutamyl-tRNA(Glu) + NADPH + PROTON cy → L-Glutamate 1-semialdehyde + NADP+ + TRNA (Glu) in the cytosol. _GLUTRNAREDUCT_RXN_Chae, encoded by AT1G09940 or AT1G58290 or EG10427.
- L-Glutamate 1-semialdehyde → 5-Amino-4-oxopentanoate in the cytosol. _GSAAMINOTRANS_RXN_Chae, encoded by AT5G63570 or G-10076 or EG10432.
- 2 5-Amino-4-oxopentanoate → Porphobilinogen + PROTON cy + 2 H2O in the cytosol. _PORPHOBILSYNTH_RXN_Chae, encoded by G-9030 or G-10084 or HS07501 or EG10428.
- 4 Porphobilinogen + H2O → 4 Ammonia + Hydroxymethylbilane in the cytosol. _OHMETHYLBILANESYN_RXN_Chae, encoded by AT5G08280 or G-9032 or HS07607 or EG10429.
- Hydroxymethylbilane ⇌ Uroporphyrinogen III + H2O in the cytosol. _UROGENIIISYN_RXN_Chae, encoded by AT2G26540 or HS07569 or EG10430.
- 4 PROTON cy + Uroporphyrinogen III → 4 CO2 + Coproporphyrinogen III in the cytosol. _UROGENDECARBOX_RXN_Chae, encoded by G-9033 or G-9152 or G-11371 or HS04993 or BSU10120 or EG11543.
- Coproporphyrinogen III + O2 + 2 PROTON cy → 2 CO2 + Protoporphyrinogen IX + 2 H2O in the cytosol. _RXN0_1461_Chae, encoded by G-9034 or AT1G03475 or G-9144 or HS01369 or EG12189.
- 3 O2 + Protoporphyrinogen IX → 3 Hydrogen peroxide + Protoporphyrin in the cytosol. _PROTOPORGENOXI_RXN_Chae, encoded by AT4G01690 or G-9139 or HS07011 or G-15222 or EG11485.
- Protoporphyrin + Fe2+ → Protoheme + 2 PROTON cy in the cytosol. _PROTOHEMEFERROCHELAT_RXN_Chae, encoded by G-9035 or G-14831 or HS00891 or G7266 or EG11735 or EG10431.
- 1.615e-07 Thiamine diphosphate [cytosol] + 1.615e-07 Riboflavin [cytosol] + 6.3e-11 Adenosylcobalamin [cytosol] + 2.2e-07 Ubiquinol [intramembrane] + 3.38667e-07 CoA [cytosol] + 2.2e-07 FMN [cytosol] + 2.21e-07 10-Formyltetrahydrofolate [cytosol] + 2.21e-07 FAD [cytosol] + 2.2e-07 Reduced glutathione [cytosol] + 2.23e-07 2-Octaprenylphenol [cytosol] + 2.23e-07 5,10-Methylenetetrahydrofolate [cytosol] + 2.23e-07 Pyridoxal 5'-phosphate [cytosol] + 2.21e-07 (S)-S-adenosyl-L-methionine [cytosol] + 2.23e-07 5,6,7,8-Tetrahydrofolate [cytosol] + 1e-07 Menaquinol [intramembrane] + 2.2e-07 Protoheme [cytosol] → Cofactors [cytosol]. _BM_Cofactors_Chae, no gene assigned.
- DTTP + 1-O-phosphono-alpha-D-glucopyranose + PROTON cy ⇌ DTDPglucose + Diphosphate in the cytosol. _DTDPGLUCOSEPP_RXN_Chae, encoded by G-14788 or G-14824 or G-14872 or G-14873 or G-14891 or G-15268 or G-15349 or G-16079 or G-17639 or G-17851 or G-17882 or G-27219 or G-12396 or G-44102 or G-44655 or G-58749 or EG11454 or EG11978.
- DTDPglucose → H2O + DTDP-4-dehydro-6-deoxy-D-glucose in the cytosol. _DTDPGLUCDEHYDRAT_RXN_Chae, encoded by G-14772 or G-14822 or G-14871 or G-14874 or G-14890 or G-15269 or G-15350 or G-16080 or G-17640 or G-17852 or G-17881 or G-27220 or G-12397 or G-44101 or G-44656 or EG11453 or EG12412.
- DTDP-4-dehydro-6-deoxy-D-glucose → DTDP-4-KETO-L-RHAMNOSE in the cytosol. _DTDPDEHYDRHAMEPIM_RXN_Chae, encoded by G-15270 or G-16081 or G-27221 or G-44657 or AT1G63000 or EG11979.
- DTDP-4-KETO-L-RHAMNOSE + NADPH + PROTON cy ⇌ Thymidine 5'-(trihydrogen diphosphate), P'-(6-deoxy-beta-L-mannopyranosyl) ester + NADP+ in the cytosol. _DTDPDEHYRHAMREDUCT_RXN_Chae, encoded by G-15271 or G-27222 or AT1G63000.
- Saturated-Fatty-Acyl-ACPs + Malonyl-[acyl-carrier protein] + PROTON cy → 3-oxoacyl-[acyl-carrier-protein] + CO2 + Acyl carrier protein in the cytosol. _3_OXOACYL_ACP_SYNTH_RXN_Chae, encoded by AT5G46290 or EG10274 or EG12606. Closed in the default model.
- UDP-N-acetyl-D-glucosamine + (R)-3-Hydroxytetradecanoyl-[acyl-carrier protein] ⇌ UDP-3-O-(3-hydroxytetradecanoyl)-N-acetylglucosamine + Acyl carrier protein in the cytosol. _UDPNACETYLGLUCOSAMACYLTRANS_RXN_Chae, encoded by EG10545.
- (R)-3-Hydroxytetradecanoyl-[acyl-carrier protein] + UDP-3-O-[(3R)-3-hydroxytetradecanoyl]-alpha-D-glucosamine ⇌ UDP-2,3-bis(3-hydroxytetradecanoyl)glucosamine + Acyl carrier protein + PROTON cy in the cytosol. _UDPHYDROXYMYRGLUCOSAMNACETYLTRANS_RXN_Chae, encoded by EG10316.
- Cis-hexadec-9-enoyl-[acyl-carrier protein] (n-C16:1) + Malonyl-[acyl-carrier protein] + PROTON cy ⇌ 3-oxo-cis-vaccenoyl-ACPs + CO2 + Acyl carrier protein in the cytosol. _231179_RXN_Chae, encoded by EG12606.
- 3-oxo-cis-vaccenoyl-ACPs + NADPH + PROTON cy ⇌ (R)-3-hydroxy-cis-vacc-11-enoyl-[acyl-carrier protein] + NADP+ in the cytosol. _RXN_9556_Chae, encoded by EG11318.
- (R)-3-hydroxy-cis-vacc-11-enoyl-[acyl-carrier protein] ⇌ a ( 2-trans-11-cis)-octadeca-2,11-dienoyl-[acyl-carrier protein] + H2O in the cytosol. _RXN_9557_Chae, encoded by EG11284.
- Octadecanoyl-ACP (n-C18:0ACP) + H2O ⇌ Octadecanoate (n-C18:0) + Acyl carrier protein + PROTON cy in the cytosol. _RXN_9548_Chae, no gene assigned.
- Palmitoyl-ACP (n-C16:0ACP) + Malonyl-[acyl-carrier protein] + PROTON cy ⇌ 3-Ketostearoyl-[acp] + CO2 + Acyl carrier protein in the cytosol. _RXN_9632_Chae, encoded by G-10790 or G185E-6762.
- 3-Ketostearoyl-[acp] + NADPH + PROTON cy ⇌ (R)-3-Hydroxyoctadecanoyl-[acyl-carrier protein] + NADP+ in the cytosol. _RXN_9633_Chae, encoded by AT1G24360 or G185E-6762.
- (R)-3-Hydroxyoctadecanoyl-[acyl-carrier protein] ⇌ Trans-octadec-2-enoyl-[acyl-carrier protein] + H2O in the cytosol. _RXN_9634_Chae, encoded by G185E-6762.
- Trans-octadec-2-enoyl-[acyl-carrier protein] + NADH + PROTON cy ⇌ Octadecanoyl-ACP (n-C18:0ACP) + NAD+ in the cytosol. _RXN_9635_Chae, encoded by G-10792 or G185E-6762.
- Octadecanoyl-ACP (n-C18:0ACP) + Malonyl-CoA + PROTON cy ⇌ 3-oxo-arachidoyl-ACPs + CO2 + CoA in the cytosol. _RXN1G_368_Chae, encoded by G185E-6762.
- 3-oxo-arachidoyl-ACPs + NADPH + PROTON cy ⇌ R-3-hydroxyarachidoyl-ACPs + NADP+ in the cytosol. _RXN1G_349_Chae, encoded by G185E-6762.
- R-3-hydroxyarachidoyl-ACPs ⇌ a trans-eicos-2-enoyl-[acp] + H2O in the cytosol. _RXN1G_320_Chae, encoded by G185E-6762.
- a trans-eicos-2-enoyl-[acp] + NADH + PROTON cy ⇌ Arachidoyl-ACPs + NAD+ in the cytosol. _RXN1G_395_Chae, encoded by G185E-6762.
- Arachidoyl-ACPs + Malonyl-CoA + PROTON cy ⇌ 3-oxo-behenoyl-ACPs + CO2 + CoA in the cytosol. _RXN1G_445_Chae, encoded by G185E-6762.
- 3-oxo-behenoyl-ACPs + NADPH + PROTON cy ⇌ R-3-hydroxybehenoyl-ACPs + NADP+ in the cytosol. _RXN1G_469_Chae, encoded by G185E-6762.
- R-3-hydroxybehenoyl-ACPs ⇌ a trans-docos-2-enoyl-[acp] + H2O in the cytosol. _RXN1G_363_Chae, encoded by G185E-4778 or G185E-4777 or G185E-6762.
- a trans-docos-2-enoyl-[acp] ⇌ a cis-docos-3-enoyl-[acp] in the cytosol. _RXN1G_30_Chae, encoded by G185E-5309 or G185E-5308.
- a cis-docos-3-enoyl-[acp] + Malonyl-[acyl-carrier protein] + PROTON cy ⇌ a cis-delta5-3-oxo-C24:1-[acp] + Acyl carrier protein + CO2 in the cytosol. _RXN1G_26_Chae, encoded by G185E-6461.
- Cis-hexadec-9-enoyl-[acyl-carrier protein] (n-C16:1) + H2O ⇌ 16:1 + Acyl carrier protein + PROTON cy in the cytosol. _RXN_9550_Chae, encoded by AT1G08510 or EG11542.
- Cis-dodec-5-enoyl-[acyl-carrier protein] (n-C12:1) + Malonyl-[acyl-carrier protein] + PROTON cy ⇌ 3-oxo-cis-D7-tetradecenoyl-ACPs + Acyl carrier protein + CO2 in the cytosol. _RXN_10654_Chae, encoded by EG10274.
- 3-oxo-cis-D7-tetradecenoyl-ACPs + NADPH + PROTON cy ⇌ 3-hydroxy-cis-D7-tetraecenoyl-ACPs + NADP+ in the cytosol. _RXN_10655_Chae, encoded by EG11318.
- 3-hydroxy-cis-D7-tetraecenoyl-ACPs ⇌ a (2E,7Z)-tetradeca-2,7-dienoyl-[acp] + H2O in the cytosol. _RXN_10656_Chae, encoded by EG11284.
- a (2E,7Z)-tetradeca-2,7-dienoyl-[acp] + NADH + PROTON cy ⇌ Cis-Delta7-tetradecenoyl-ACPs + NAD+ in the cytosol. _RXN_10657_Chae, encoded by EG11528.
- Cis-Delta7-tetradecenoyl-ACPs + Malonyl-[acyl-carrier protein] + PROTON cy ⇌ 3-oxo-cis-D9-hexadecenoyl-ACPs + Acyl carrier protein + CO2 in the cytosol. _RXN_10658_Chae, encoded by EG10274.
- 3-oxo-cis-D9-hexadecenoyl-ACPs + NADPH + PROTON cy ⇌ 3-hydroxy-cis-D9-hexaecenoyl-ACPs + NADP+ in the cytosol. _RXN_10659_Chae, encoded by EG11318.
- 3-hydroxy-cis-D9-hexaecenoyl-ACPs ⇌ Trans-3-cis-9-palmitoleoyl-[acyl-carrier protein] + H2O in the cytosol. _RXN_10660_Chae, encoded by EG11284.
- Trans-3-cis-9-palmitoleoyl-[acyl-carrier protein] + NADH + PROTON cy ⇌ Cis-hexadec-9-enoyl-[acyl-carrier protein] (n-C16:1) + NAD+ in the cytosol. _RXN_10661_Chae, encoded by EG11528.
- Pimeloyl-[acyl-carrier protein] + L-Alanine + PROTON cy ⇌ 8-Amino-7-oxononanoate + CO2 + Acyl carrier protein in the cytosol. _RXN_11484_Chae, encoded by G-318 or EG10121.
- (S)-S-adenosyl-L-methionine + 8-Amino-7-oxononanoate → S-Adenosyl-4-methylthio-2-oxobutanoate + (7R,8S)-7,8-diaminononanoic acid in the cytosol. _DAPASYN_RXN_Chae, encoded by G-12146 or EG10117.
- (7R,8S)-7,8-diaminononanoic acid + CO2 + ATP ⇌ (+)-dethiobiotin + Phosphate + ADP + 3 PROTON cy in the cytosol. _DETHIOBIOTIN_SYN_RXN_Chae, encoded by EG10120 or G-300.
- (S)-S-adenosyl-L-methionine + S-sulfanyl-[sulfur acceptor] + (+)-dethiobiotin + 2 Reduced ferredoxin + PROTON cy → Unsulfurated-Sulfur-Acceptors + 6-[(4R,5R)-2-oxo-5-(sulfanylmethyl)imidazolidin-4-yl]hexanoic acid + 5'-Deoxyadenosine + L-Methionine + 2 Oxidized ferredoxin in the cytosol. _RXN_17472_Chae, encoded by G-80657 or G-301 or AT2G43360 or EG10118.
- (S)-S-adenosyl-L-methionine + L-Tyrosine + NADPH ⇌ Dehydroglycine + P-Cresol + 5'-Deoxyadenosine + L-Methionine + NADP+ + PROTON cy in the cytosol. _RXN_11319_Chae, encoded by EG11590.
- (S)-S-adenosyl-L-methionine + De-hypoxanthine futalosine ⇌ Cyclic de-hypoxanthine futalosine + L-Methionine + 5'-Deoxyadenosine + PROTON cy in the cytosol. _RXN_10620_Chae, encoded by G-11331 or G-17732 or G-17740 or G-17741 or G-17744.
- (S)-S-adenosyl-L-methionine + 1-O-(methylphosphinato)-5-O-phosphonato-alpha-D-ribofuranose + A(H2) ⇌ 5-phosphonato-alpha-D-ribose cyclic-1,2-phosphate + Methane + 5'-Deoxyadenosine + L-Methionine + PROTON cy + A in the cytosol. _RXN0_6734_Chae, encoded by EG10719.
- D-Gluconate + A → 2-Dehydro-D-gluconate + A(H2) in the cytosol. _GLUCONATE_2_DEHYDROGENASE_RXN_Chae, encoded by G-15999 or G-15998 or G-15997 or G-15994 or G-15995 or G-15996.
- 2-Dehydro-D-gluconate + ATP → PROTON cy + 6-Phospho-2-dehydro-D-gluconate + ADP in the cytosol. _DEHYDOGLUCONOKINASE_RXN_Chae, no gene assigned.
- 3-oxoacyl-[acyl-carrier-protein] + NADPH + PROTON cy ⇌ (3R)-3-Hydroxyacyl-[acyl-carrier protein] + NADP+ in the cytosol. _3_OXOACYL_ACP_REDUCT_RXN_Chae, encoded by AT1G24360 or G-12256 or YKL055C or EG11318.
- (3R)-3-Hydroxyacyl-[acyl-carrier protein] ⇌ trans-2,3-Dehydroacyl-[acyl-carrier protein] + H2O in the cytosol. _3_HYDROXYDECANOYL_ACP_DEHYDR_RXN_Chae, encoded by G66-33210 or G3O-31118 or EG11284 or EG10273.
- trans-2,3-Dehydroacyl-[acyl-carrier protein] + NADH + PROTON cy ⇌ Saturated-Fatty-Acyl-ACPs + NAD+ in the cytosol. _ENOYL_ACP_REDUCT_NADH_RXN_Chae, encoded by G-10792 or G-15302 or G-15301 or EG11528.
- NADPH + trans-2,3-Dehydroacyl-[acyl-carrier protein] + PROTON cy ⇌ Saturated-Fatty-Acyl-ACPs + NADP+ in the cytosol. _ENOYL_ACP_REDUCT_NADPH_RXN_Chae, encoded by BSU08650 or G3O-29006 or EG11528.
- PROTON cy + Formate → CO2 + H2 in the cytosol. _FHLMULTI_RXN_Chae, encoded by EG10285 or EG10478 or EG10475 or EG10480 or EG10479 or EG10476 or EG10477. Closed in the default model.
- PROTON cy + NADH + D-Tagaturonate ⇌ NAD+ + D-Altronate in the cytosol. _ALTRO_OXIDOREDUCT_RXN_Chae, encoded by EG11065.
- D-Altronate → H2O + 2-Dehydro-3-deoxy-D-gluconate in the cytosol. _ALTRODEHYDRAT_RXN_Chae, encoded by EG12734.
- 2-Dehydro-3-deoxy-D-gluconate + ATP → PROTON cy + 2-Dehydro-3-deoxy-D-gluconate 6-phosphate + ADP in the cytosol. _DEOXYGLUCONOKIN_RXN_Chae, encoded by G-3767 or G-12013 or G-15926 or G-15949 or G-44177 or EG12253.
- 2-Dehydro-3-deoxy-D-gluconate 6-phosphate → Glyceraldehyde 3-phosphate + Pyruvate in the cytosol. _KDPGALDOL_RXN_Chae, encoded by G-3765 or G-3788 or G-12014 or G-17632 or G-44178 or EG10256.
- C'-(3-Indolyl)-glycerol 3-phosphate ⇌ Indole + Glyceraldehyde 3-phosphate in the cytosol. _RXN0_2381_Chae, encoded by G-233 or G-2621 or G-7842 or G-7841 or EG11024.
- 1e-06 D-Ribose 5-phosphate + 1e-06 1,6-di-O-phosphono-beta-D-fructofuranose + 3e-06 Beta-D-Fructose 6-phosphate + 3e-06 Glyceraldehyde 3-phosphate + 1.5e-07 6-Phospho-D-gluconate + 3e-09 2-Dehydro-3-deoxy-D-gluconate 6-phosphate + 6e-06 3-Phospho-D-glycerate + 5e-06 Phosphoenolpyruvate + 1.5e-05 Pyruvate + 1e-07 Acetyl-CoA + 2e-06 Succinate + 4e-06 L-Malate + 1e-06 Fumarate + 1e-06 Citrate + 1e-06 (R)-Glycerate + 2.9e-05 Diphosphate → Intracellular_Metabolites in the cytosol. _BM_Intracellular_Metabolites_Chae, no gene assigned.
- L-Serine + Indole → L-Tryptophan + H2O in the cytosol. _RXN0_2382_Chae, encoded by G-234 or G-2603 or G-2622 or AT5G54810 or AT5G38530 or EG11025.
- L-Tryptophan + O2 → L Formylkynurenine in the cytosol. _RXN_8665_Chae, encoded by HS05502 or HS07771 or YJR078W or G-5762 or G-44210.
- L Formylkynurenine + H2O → L Kynurenine + Formate + PROTON cy in the cytosol. _ARYLFORMAMIDASE_RXN_Chae, encoded by G-5761 or YJL060W or G-11450 or G-44209.
- L Kynurenine + O2 + NADPH + PROTON cy → 3 Hydroxy L kynurenine + H2O + NADP+ in the cytosol. _KYNURENINE_3_MONOOXYGENASE_RXN_Chae, encoded by YBL098W or HS04082 or G-44444.
- 3 Hydroxy L kynurenine + H2O → PROTON cy + 3 Hydroxyanthranilate + L-Alanine in the cytosol. _3_HYDROXY_KYNURENINASE_RXN_Chae, encoded by YLR231C or G-11454 or HS03952.
- 3 Hydroxyanthranilate + O2 → (E,E)-2-amino-3-(3-oxoprop-1-enyl)but-2-enedioate in the cytosol. _113116_RXN_Chae, encoded by YJR025C or G-10161 or HS08749 or G-12004.
- (E,E)-2-amino-3-(3-oxoprop-1-enyl)but-2-enedioate → Quinolinate + H2O + PROTON cy in the cytosol. _RXN_5721_Chae, no gene assigned.
- PROTON cy + 1-O-phosphono-alpha-D-glucopyranose + ATP → ADPglucose + Diphosphate in the cytosol. _GLUC1PADENYLTRANS_RXN_Chae, encoded by G-1243 or G-1242 or G-1302 or G-1301 or GIO2-1211 or GIO2-230 or G185E-5383 or G-55148 or EG10379.
- ADPglucose ⇌ 1,4-alpha-D-glucan + ADP in the cytosol. _GLYCOGENSYN_RXN_Chae, encoded by G-1321 or G-1322 or GIO2-1735 or AT5G24300 or EG10377.
- 1,4-alpha-D-glucan → Glycogen in the cytosol. _GLYCOGEN_BRANCH_RXN_Chae, encoded by EG10378.
- Glycogen + Phosphate → CPD0-971 + 1-O-phosphono-alpha-D-glucopyranose in the cytosol. _GLYCOPHOSPHORYL_RXN_Chae, encoded by YPR160W or G-14902 or HS02178 or HS02099 or HS00949 or EG10380. Closed in the default model.
- CPD0-971 + H2O → Maltotetraose + CPD0-1027 in the cytosol. _RXN0_5146_Chae, encoded by EG10381.
- CPD0-1027 + Phosphate ⇌ Amylotriose + 1-O-phosphono-alpha-D-glucopyranose in the cytosol. _RXN_21092_Chae, encoded by EG10560.
- 1-O-phosphono-alpha-D-glucopyranose ⇌ D-Glucose 6-phosphate in the cytosol. _PHOSPHOGLUCMUT_RXN_Chae, encoded by EG12144 or G185E-7330 or G-43921 or G-12038 or YKL127W or YMR105C or AT5G51820 or HS09924 or HS01335 or G-4642 or G-4541 or G-1241 or G-80688.
- D-Glucose 6-phosphate + NADP+ → 6-phospho-D-glucono-1,5-lactone + NADPH + PROTON cy in the cytosol. _GLU6PDEHYDROG_RXN_Chae, encoded by G-9944 or YNL241C or HS08467 or G-3206 or EG11221.
- 6-phospho-D-glucono-1,5-lactone + H2O → PROTON cy + 6-Phospho-D-gluconate in the cytosol. _6PGLUCONOLACT_RXN_Chae, encoded by AT5G24400 or HS05370 or HS00614 or G6397.
- 6-Phospho-D-gluconate + NAD+ → D-Ribulose 5-phosphate + CO2 + NADH in the cytosol. _RXN_3341_Chae, encoded by G-3221 or G-9942.
- D-Ribulose 5-phosphate → PROTON cy + Formate + 3,4-dihydroxy-2-butanone 4-phosphate in the cytosol. _DIOHBUTANONEPSYN_RXN_Chae, encoded by G-11172 or G-11178 or AT5G64300 or EG10465.
- 4-(1-D-Ribitylamino)-5-aminouracil + 3,4-dihydroxy-2-butanone 4-phosphate → 6,7-Dimethyl-8-(1-D-ribityl)lumazine + PROTON cy + Phosphate + 2 H2O in the cytosol. _LUMAZINESYN_RXN_Chae, encoded by YOL143C or G-11173 or G-11176 or AT2G44050 or EG11322.
- 2 6,7-Dimethyl-8-(1-D-ribityl)lumazine + PROTON cy → 4-(1-D-Ribitylamino)-5-aminouracil + Riboflavin in the cytosol. _RIBOFLAVIN_SYN_RXN_Chae, encoded by YBR256C or G-11171 or G-11175 or AT2G20690 or EG11406.
- Riboflavin + ATP ⇌ FMN + ADP + PROTON cy in the cytosol. _RIBOFLAVINKIN_RXN_Chae, encoded by YDR236C or G-11174 or AT4G21470 or HS05938 or EG11079.
- FMN + ATP + PROTON cy ⇌ FAD + Diphosphate in the cytosol. _FADSYN_RXN_Chae, encoded by YDL045C or G-11174 or AT4G21470 or HS08520 or G-12754 or EG11079.
- FMN + NADH + 2 PROTON cy ⇌ Reduced FMN + NAD+ in the cytosol. _FMNREDUCT_RXN_Chae, encoded by G-10077 or G-14969 or EG10334.
- Reduced FMN + O2 ⇌ 5,6-Dimethylbenzimidazole + D-Erythrose 4-phosphate + 2,4,5,6-pyrimidinetetrol in the cytosol. _RXN_8771_Chae, encoded by G-10023.
- Nicotinate D-ribonucleotide + 5,6-Dimethylbenzimidazole → N1-(5-Phospho-alpha-D-ribosyl)-5,6-dimethylbenzimidazole + Nicotinate + PROTON cy in the cytosol. _DMBPPRIBOSYLTRANS_RXN_Chae, encoded by G-10055 or G-10080 or G-44074 or G-44075.
- Adenosine-GDP-cobinamide + N1-(5-Phospho-alpha-D-ribosyl)-5,6-dimethylbenzimidazole ⇌ AdoCbl-5'P + GMP + PROTON cy in the cytosol. _COBALAMIN5PSYN_RXN_Chae, encoded by G-10053 or G-503 or G-11345 or EG12150.
- AdoCbl-5'P + H2O ⇌ Adenosylcobalamin + Phosphate in the cytosol. _RXN_8770_Chae, encoded by G-10054 or G-11342 or G-11341 or G6349.
- GMP + H2O → Guanosine + Phosphate in the cytosol. _RXN_7609_Chae, encoded by HS01216 or G3O-30218 or G7742.
- Guanosine + Phosphate ⇌ Guanine + Alpha-D-Ribose 1-phosphate in the cytosol. _RXN0_5199_Chae, encoded by HS02151 or G-44360 or G85 or EG10222 or EG12159.
- PROTON cy + H2O + Guanine → Ammonia + Xanthine in the cytosol. _GUANINE_DEAMINASE_RXN_Chae, encoded by HS04276 or G-17949 or G7502.
- Xanthine + NAD+ + H2O → Urate + NADH + PROTON cy in the cytosol. _RXN0_901_Chae, encoded by G-11600 or AT4G34890 or G-10707 or HS08270 or G7487 or G7486 or G7485.
- 1-(5-Phosphoribosyl)-ATP + H2O ⇌ 1-(5-Phosphoribosyl)-AMP + Diphosphate + PROTON cy in the cytosol. _HISTPRATPHYD_RXN_Chae, encoded by G-80664 or G-217 or AT1G31860 or EG10451.
- 1-(5-Phosphoribosyl)-AMP + H2O ⇌ 1-(5-Phosphoribosyl)-5-[(5-phosphoribosylamino)methylideneamino]imidazole-4-carboxamide in the cytosol. _HISTCYCLOHYD_RXN_Chae, encoded by G-217 or AT1G31860 or EG10451.
- 1-(5-Phosphoribosyl)-5-[(5-phosphoribosylamino)methylideneamino]imidazole-4-carboxamide ⇌ 5-[(5-phospho-1-deoxyribulos-1-ylamino)methylideneamino]-1-(5-phosphoribosyl)imidazole-4-carboxamide in the cytosol. _PRIBFAICARPISOM_RXN_Chae, encoded by G-218 or AT2G36230 or EG10444.
- 5-[(5-phospho-1-deoxyribulos-1-ylamino)methylideneamino]-1-(5-phosphoribosyl)imidazole-4-carboxamide + L-Glutamine → PROTON cy + L-Glutamate + D-erythro-1-(Imidazol-4-yl)glycerol 3-phosphate + 5-Amino-1-(5-Phospho-D-ribosyl)imidazole-4-carboxamide in the cytosol. _GLUTAMIDOTRANS_RXN_Chae, encoded by EG10450 or EG10448 or AT4G26900 or G-219 or G-220.
- 5-Amino-1-(5-Phospho-D-ribosyl)imidazole-4-carboxamide + Formate + ATP → 5-Formamido-1-(5-phospho-D-ribosyl)imidazole-4-carboxamide + ADP + Phosphate in the cytosol. _RXN_10066_Chae, encoded by G-11182.
- D-erythro-1-(Imidazol-4-yl)glycerol 3-phosphate → 3-(Imidazol-4-yl)-2-oxopropyl phosphate + H2O in the cytosol. _IMIDPHOSDEHYD_RXN_Chae, encoded by G-211 or AT3G22425 or EG10445.
- L-Glutamate ⇌ D-Glutamate in the cytosol. _GLUTRACE_RXN_Chae, encoded by G185E-5517 or G-11846 or EG11204.
- NTMMCWJNQNKACG-KBKUWGQMSA-K + D-Glutamate + ATP ⇌ OJZCATPXPWFLHF-HPUCEMLMSA-N + Phosphate + ADP + PROTON cy in the cytosol. _UDP_NACMURALA_GLU_LIG_RXN_Chae, encoded by G-9476 or G185E-6363 or EG10620.
- L-Histidinol + NAD+ ⇌ PROTON cy + (2S)-2-amino-3-(1H-imidazol-4-yl)propanal + NADH in the cytosol. _HISTOLDEHYD_RXN_Chae, encoded by EG10447.
- (2S)-2-amino-3-(1H-imidazol-4-yl)propanal + NAD+ + H2O → 2 PROTON cy + L-Histidine + NADH in the cytosol. _HISTALDEHYD_RXN_Chae, encoded by EG10447.
- L-Histidine ⇌ Ammonia + Urocanate in the cytosol. _HISTIDINE_AMMONIA_LYASE_RXN_Chae, encoded by G-9038 or G-9037 or HS01466.
- Urocanate + H2O → 3-(5-oxo-1,4-dihydroimidazol-4-yl)propanoic acid in the cytosol. _UROCANATE_HYDRATASE_RXN_Chae, encoded by G-303 or G-9042.
- 3-(5-oxo-1,4-dihydroimidazol-4-yl)propanoic acid + H2O ⇌ N-Formimidoyl-L-glutamate in the cytosol. _IMIDAZOLONEPROPIONASE_RXN_Chae, encoded by G-304 or G-9043.
- H2O + N-Formimidoyl-L-glutamate ⇌ Ammonia + N-Formyl-L-glutamate in the cytosol. _FORMIMINOGLUTAMATE_DEIMINASE_RXN_Chae, encoded by G-9040.
- N-Formyl-L-glutamate + H2O → L-Glutamate + Formate in the cytosol. _N_FORMYLGLUTAMATE_DEFORMYLASE_RXN_Chae, encoded by G-9041.
- N1-(5-Phospho-D-ribosyl)glycinamide + Formate + ATP → PROTON cy + N2-Formyl-N1-(5-phospho-D-ribosyl)glycinamide + ADP + Phosphate in the cytosol. _GARTRANSFORMYL2_RXN_Chae, encoded by G-11184 or EG11809.
- 2-iminiobutanoate + H2O + PROTON cy → 2-Oxobutanoate + Ammonia in the cytosol. _RXN_15123_Chae, encoded by STM4458.
- Lipid A Disaccharide + ATP ⇌ PROTON cy + 2,3,2'3'-Tetrakis(beta-hydroxymyristoyl)-D-glucosaminyl-1,6-beta-D-glucosamine 1,4'-bisphosphate + ADP in the cytosol. _TETRAACYLDISACC4KIN_RXN_Chae, encoded by EG11409.
- CMP-3-deoxy-alpha-D-manno-octulosonic acid + 2,3,2'3'-Tetrakis(beta-hydroxymyristoyl)-D-glucosaminyl-1,6-beta-D-glucosamine 1,4'-bisphosphate ⇌ KDO-lipid IV(A) + CMP + PROTON cy in the cytosol. _KDOTRANS_RXN_Chae, encoded by G-11884 or G-11886 or EG10520.
- 2,3-Bis(3-hydroxytetradecanoyl)-beta-D-glucosaminyl 1-phosphate + UDP-2,3-bis(3-hydroxytetradecanoyl)glucosamine ⇌ PROTON cy + Lipid A Disaccharide + UDP in the cytosol. _LIPIDADISACCHARIDESYNTH_RXN_Chae, encoded by EG10546.
- 1-hydroxy-2-methyl-2-(E)-butenyl 4-diphosphate + 2 PROTON cy + 2 Reduced ferredoxin → Dimethylallyl diphosphate + 2 Oxidized ferredoxin + H2O in the cytosol. _RXN0_884_Chae, encoded by AT4G34350 or EG11081.
- Crotonoyl-CoA + 2 NADH + 2 Oxidized ferredoxin → Butanoyl-CoA + 2 NAD+ + 2 Reduced ferredoxin in the cytosol. _RXN_16834_Chae, no gene assigned.
- CO2 + Propanoyl-CoA + PROTON cy + 2 Reduced ferredoxin → 2-Oxobutanoate + CoA + 2 Oxidized ferredoxin in the cytosol. _2_OXOBUTYRATE_SYNTHASE_RXN_Chae, encoded by G-9244.
- Adenylated-ThiS-Proteins + 2 Reduced ferredoxin + Sulfurylated-ThiI → AMP + 2 Oxidized ferredoxin + Sulfur-Carrier-Proteins-ThiI + Thiocarboxyadenylated-ThiS-Proteins in the cytosol. _RXN_9788_Chae, encoded by G6238 or EG11587.
- L-Cysteine-Desulfurase-persulfide + Sulfur-Carrier-Proteins-ThiI → Cysteine-Desulfurase-L-cysteine + Sulfurylated-ThiI in the cytosol. _RXN_14382_Chae, encoded by G7325.
- L-Cysteine + Cysteine-Desulfurase-L-cysteine ⇌ L-Alanine + L-Cysteine-Desulfurase-persulfide in the cytosol. _RXN0_308_Chae, encoded by HS01304 or BSU29590 or G-55020 or G7325.
- L-Alanine + NQBRVZNDBBMBLJ-MQTLHLSBSA-K + ATP ⇌ PROTON cy + NTMMCWJNQNKACG-KBKUWGQMSA-K + Phosphate + ADP in the cytosol. _UDP_NACMUR_ALA_LIG_RXN_Chae, encoded by G185E-6360 or G-11843 or EG10619.
- L-2,4-Diaminobutanoate + Acetyl-CoA ⇌ PROTON cy + (2S)-2-azaniumyl-4-acetamidobutanoate + CoA in the cytosol. _R102_RXN_Chae, encoded by G-131.
- (2S)-2-azaniumyl-4-acetamidobutanoate → Ectoine + H2O in the cytosol. _R103_RXN_Chae, encoded by G-132.
- 0.000106 Ectoine → Ectoine in the cytosol. _BM_Ectoine_Chae, no gene assigned.
- Pyruvate + NADH + PROTON cy ⇌ L-Lactate + NAD+ in the cytosol. _L_LACTATE_DEHYDROGENASE_RXN_Chae, encoded by G-214 or G-152 or G-6661 or G-9036 or G-9948 or G-9976.
- CH3-[CH2]6-CH3 + O2 + 2 PROTON cy + 2 Reduced rubredoxin ⇌ 1-Octanol + 2 Oxidized rubredoxin + H2O in the cytosol. _ALKANE_1_MONOOXYGENASE_RXN_Chae, encoded by G185E-7526 or G185E-7524 or G-109 or G-2904 or G-2902.
- 1-Octanol + A ⇌ Octanal + A(H2) in the cytosol. _R221_RXN_Chae, encoded by G-111.
- Octanal + NAD+ + H2O → Octanoate (n-C8:0) + NADH + 2 PROTON cy in the cytosol. _R222_RXN_Chae, encoded by HS01061 or HS06992 or G-112.
- Octanoate (n-C8:0) + ATP + CoA ⇌ Octanoyl-CoA (n-C8:0CoA) + AMP + Diphosphate in the cytosol. _R223_RXN_Chae, encoded by G-113 or G-14690 or YER015W.
- Octanoyl-CoA (n-C8:0CoA) + Malonyl-[acyl-carrier protein] + PROTON cy → 3-Oxodecanoyl-[acyl-carrier protein] + CO2 + CoA in the cytosol. _RXN_13613_Chae, encoded by G-15305.
- 3-Oxodecanoyl-[acyl-carrier protein] + NADPH + PROTON cy ⇌ (R)-3-Hydroxydecanoyl-[acyl-carrier protein] + NADP+ in the cytosol. _RXN_9528_Chae, encoded by AT1G24360 or G185E-6762 or HS03575 or HS07256.
- (R)-3-Hydroxydecanoyl-[acyl-carrier protein] ⇌ Trans-Dec-2-enoyl-[acyl-carrier protein] + H2O in the cytosol. _RXN_9655_Chae, encoded by G185E-6762 or G-44021 or G66-33210 or EG11284 or EG10273.
- Trans-Dec-2-enoyl-[acyl-carrier protein] ⇌ Cis-delta-3-decenoyl-ACPs in the cytosol. _53314_RXN_Chae, encoded by G-44020 or G-44021 or HP0773 or EG10273.
- Cis-delta-3-decenoyl-ACPs + Malonyl-[acyl-carrier protein] + PROTON cy ⇌ a (5Z)-3-oxo-dodec-5-enoyl-[acp] + Acyl carrier protein + CO2 in the cytosol. _RXN0_2141_Chae, encoded by G-44022 or HP0558 or EG10274.
- Malonyl-[acp] methyl ester + Malonyl-[acyl-carrier protein] + PROTON cy ⇌ 3-Ketoglutaryl-[acp] methyl ester + CO2 + Acyl carrier protein in the cytosol. _RXN_11474_Chae, no gene assigned.
- 3-Ketoglutaryl-[acp] methyl ester + NADPH + PROTON cy ⇌ 3-Hydroxyglutaryl-[acyl-carrier protein] methyl ester + NADP+ in the cytosol. _RXN_11476_Chae, encoded by EG11318.
- 3-Hydroxyglutaryl-[acyl-carrier protein] methyl ester ⇌ Enoylglutaryl-[acyl-carrier protein] methyl ester + H2O in the cytosol. _RXN_11477_Chae, encoded by EG11284.
- Enoylglutaryl-[acyl-carrier protein] methyl ester + NADH + PROTON cy ⇌ Glutaryl-[acyl-carrier protein] methyl ester + NAD+ in the cytosol. _RXN_11478_Chae, encoded by EG11528.
- Glutaryl-[acyl-carrier protein] methyl ester + Malonyl-[acyl-carrier protein] + PROTON cy ⇌ 3-Ketopimeloyl-[acp] methyl ester + CO2 + Acyl carrier protein in the cytosol. _RXN_11479_Chae, encoded by EG10274.
- 3-Ketopimeloyl-[acp] methyl ester + NADPH + PROTON cy ⇌ 3-Hydroxypimeloyl-[acyl-carrier protein] methyl ester + NADP+ in the cytosol. _RXN_11480_Chae, encoded by EG11318.
- 3-Hydroxypimeloyl-[acyl-carrier protein] methyl ester ⇌ Enoylpimeloyl-[acyl-carrier protein] methyl ester + H2O in the cytosol. _RXN_11481_Chae, encoded by EG11284.
- Enoylpimeloyl-[acyl-carrier protein] methyl ester + NADH + PROTON cy ⇌ Pimeloyl-[acyl-carrier protein] methyl ester + NAD+ in the cytosol. _RXN_11482_Chae, encoded by EG11528.
- Pimeloyl-[acyl-carrier protein] methyl ester + H2O ⇌ Pimeloyl-[acyl-carrier protein] + Methanol + PROTON cy in the cytosol. _RXN_11483_Chae, encoded by G-58840 or G-15494 or G-15495 or G-17965 or HP0287 or EG10122.
- Methanol + NAD+ → PROTON cy + Formaldehyde + NADH in the cytosol. _METHANOL_DEHYDROGENASE_RXN_Chae, encoded by G-12006 or G18NG-12424 or G3O-32155.
- Formaldehyde + 5,6,7,8-Tetrahydrofolate → 5,10-Methylenetetrahydrofolate + H2O in the cytosol. _RXN_2881_Chae, no gene assigned.
- 3-Methyl-2-oxobutanoate + 5,10-Methylenetetrahydrofolate + H2O ⇌ 2-Dehydropantoate + 5,6,7,8-Tetrahydrofolate in the cytosol. _3_CH3_2_OXOBUTANOATE_OH_CH3_XFER_RXN_Chae, encoded by AT2G46110 or AT3G61530 or YBR176W or EG11675.
- PROTON cy + 2-Dehydropantoate + NADPH ⇌ (R)-Pantoate + NADP+ in the cytosol. _2_DEHYDROPANTOATE_REDUCT_RXN_Chae, encoded by G-16015 or EG10495 or G6239.
- Beta-Alanine + (R)-Pantoate + ATP → PROTON cy + (R)-Pantothenate + Diphosphate + AMP in the cytosol. _PANTOATE_BETA_ALANINE_LIG_RXN_Chae, encoded by G-7143 or AT5G48840 or YIL145C or EG11746.
- (R)-Pantothenate + ATP ⇌ PROTON cy + D-4'-Phosphopantothenate + ADP in the cytosol. _PANTOTHENATE_KIN_RXN_Chae, encoded by AT1G60440 or AT4G32180 or YDR531W or HS07852 or HS04372 or HS13177 or HS08249 or HP0862 or EG10922.
- D-4'-Phosphopantothenate + L-Cysteine + CTP → PROTON cy + N-((R)-4-Phosphopantothenoyl)-L-cysteine + Diphosphate + CMP in the cytosol. _P_PANTOCYSLIG_RXN_Chae, encoded by EG10004.
- NADH + Oxidized rubredoxin ⇌ NAD+ + Reduced rubredoxin + PROTON cy in the cytosol. _RUBREDOXIN__NAD__REDUCTASE_RXN_Chae, encoded by G-2906 or G-109.
- ATP + GTP ⇌ Guanosine 3'-diphosphate 5'-triphosphate + AMP + PROTON cy in the cytosol. _GTPPYPHOSKIN_RXN_Chae, encoded by EG10835.
- Guanosine 3'-diphosphate 5'-triphosphate + H2O → GTP + Diphosphate in the cytosol. _RXN0_6427_Chae, encoded by EG10966.
- H2O + Guanosine 3'-diphosphate 5'-triphosphate → PROTON cy + Phosphate + Guanosine 3',5'-bis(diphosphate) in the cytosol. _PPPGPPHYDRO_RXN_Chae, encoded by EG10413.
- Guanosine 3',5'-bis(diphosphate) + H2O → Diphosphate + GDP in the cytosol. _PPGPPSYN_RXN_Chae, encoded by EG10966.
- PROTON cy + (2R)-2-(carboxymethyl)-5-oxo-2,5-dihydrofuran-2-carboxylic acid → CO2 + 5-Oxo-4,5-dihydrofuran-2-acetate in the cytosol. _4_CARBOXYMUCONOLACTONE_DECARBOXYLASE_RXN_Chae, encoded by G-2288.
- H2O + 5-Oxo-4,5-dihydrofuran-2-acetate → PROTON cy + 3-Oxoadipate in the cytosol. _3_OXOADIPATE_ENOL_LACTONASE_RXN_Chae, encoded by G-2289.
- Succinyl-CoA + 3-Oxoadipate → Succinate + 3-Oxoadipyl-CoA in the cytosol. _3_OXOADIPATE_COA_TRANSFERASE_RXN_Chae, encoded by G-2291 or G-2290.
- 3-Oxoadipyl-CoA + CoA ⇌ Succinyl-CoA + Acetyl-CoA in the cytosol. _RXN_3641_Chae, encoded by G-2292 or G-9823 or G-12263 or G6718.
- Acetyl-CoA + H2O + Oxaloacetate → Citrate + CoA + PROTON cy in the cytosol. _CITSYN_RXN_Chae, encoded by HP0026 or G185E-5050 or HS00768 or G-12149 or AT2G44350 or G-12552 or G-15977 or YPR001W or EG10402.
- Citrate ⇌ Cis-Aconitate + H2O in the cytosol. _ACONITATEDEHYDR_RXN_Chae, encoded by G185E-5659 or G-10385 or G-10384 or G-12154 or AT4G35830 or HS02077 or HS04597 or YLR304C or EG12316 or EG11325.
- Cis-Aconitate + H2O ⇌ (+)-threo-isocitric acid in the cytosol. _ACONITATEHYDR_RXN_Chae, encoded by G185E-5659 or AT4G35830 or HS04597 or HS02077 or YLR304C or EG12316 or EG11325.
- Citrate + CoA + ATP ⇌ Oxaloacetate + Acetyl-CoA + Phosphate + ADP in the cytosol. _ATP_CITRATE_PRO_S__LYASE_RXN_Chae, encoded by G-9209 or G-9208 or AT5G49460 or AT1G10670 or HS05535.
- Phosphate + Acetyl-CoA ⇌ Acetyl phosphate + CoA in the cytosol. _PHOSACETYLTRANS_RXN_Chae, encoded by G-102 or G-357 or G-228 or G-153 or G-2721 or G-9946 or G-10258 or G-12228 or STM2047 or GIO2-991 or EG20173 or G7288.
- 2-sulfoacetaldehyde + Phosphate ⇌ PROTON cy + Acetyl phosphate + Sulfite in the cytosol. _RXN_2364_Chae, encoded by XSC or G-2681 or G-2722 or G-2724 or G-12229.
- (3S)-3-Hydroxyadipyl-CoA + NAD+ ⇌ PROTON cy + 3-Oxoadipyl-CoA + NADH in the cytosol. _RXN0_2044_Chae, encoded by G6716.
- Benzoyl-CoA + NADPH + PROTON cy + O2 ⇌ 2,3-epoxy-2,3-dihydrobenzoyl-CoA + NADP+ + H2O in the cytosol. _RXN_2401_Chae, encoded by G-2242 or G-2241.
- 2,3-epoxy-2,3-dihydrobenzoyl-CoA + 2 H2O → 3'-phosphoadenosine 5'-{3-[(3R)-3-hydroxy-2,2-dimethyl-4-oxo-4-({3-[(2-{[(3Z)-6-oxohex-3-enoyl]sulfanyl}ethyl)amino]-3-oxopropyl}amino)butyl] dihydrogen diphosphate} + Formate + PROTON cy in the cytosol. _RXN_11054_Chae, encoded by G-11804.
- 3'-phosphoadenosine 5'-{3-[(3R)-3-hydroxy-2,2-dimethyl-4-oxo-4-({3-[(2-{[(3Z)-6-oxohex-3-enoyl]sulfanyl}ethyl)amino]-3-oxopropyl}amino)butyl] dihydrogen diphosphate} + NADP+ + H2O → 3'-phosphoadenosine 5'-{3-[(3R)-4-({3-[(2-{[(3Z)-5-carboxypent-3-enoyl]sulfanyl}ethyl)amino]-3-oxopropyl}amino)-3-hydroxy-2,2-dimethyl-4-oxobutyl] dihydrogen diphosphate} + NADPH + 2 PROTON cy in the cytosol. _RXN_11053_Chae, encoded by G-11807.
- 3'-phosphoadenosine 5'-{3-[(3R)-4-({3-[(2-{[(3Z)-5-carboxypent-3-enoyl]sulfanyl}ethyl)amino]-3-oxopropyl}amino)-3-hydroxy-2,2-dimethyl-4-oxobutyl] dihydrogen diphosphate} ⇌ (E)-3,4-dehydroadipoyl-CoA in the cytosol. _RXN_2424_Chae, no gene assigned.
- (E)-3,4-dehydroadipoyl-CoA + H2O ⇌ (3S)-3-Hydroxyadipyl-CoA in the cytosol. _RXN_2425_Chae, encoded by G-12264.
- 3-oxo-5,6-dehydrosuberyl-CoA + CoA ⇌ (E)-3,4-dehydroadipoyl-CoA + Acetyl-CoA in the cytosol. _RXN0_6512_Chae, encoded by G-12263 or HS00752 or YIL160C or G6718.
- 2 Acetyl-CoA + CO2 + ETF-Oxidized + 2 NADPH + 2 PROTON cy → CoA + ETF-Reduced + Glyoxylate + 2 NADP+ + Propanoyl-CoA in the cytosol. _RXN_2802_Chae, no gene assigned. Closed in the default model.
- Glyoxylate + L-Serine ⇌ Glycine + Hydroxypyruvate in the cytosol. _SERINE_GLYOXYLATE_AMINOTRANSFERASE_RXN_Chae, encoded by G-3301 or G-3286 or AGT1.
- PROTON cy + Glycine + Succinyl-CoA → CO2 + CoA + 5-Amino-4-oxopentanoate in the cytosol. _5_AMINOLEVULINIC_ACID_SYNTHASE_RXN_Chae, encoded by G-9025 or G-10074 or HS08311 or HS00424 or G-34494.
- 5-Phospho-beta-D-ribosylamine + ATP + Glycine ⇌ PROTON cy + ADP + Phosphate + N1-(5-Phospho-D-ribosyl)glycinamide in the cytosol. _GLYRIBONUCSYN_RXN_Chae, encoded by YGL234W or HS08358 or EG10792.
- Hydroxypyruvate + NADH + PROTON cy ⇌ (R)-Glycerate + NAD+ in the cytosol. _HYDROXYPYRUVATE_REDUCTASE_RXN_Chae, encoded by G-2881 or G-3341 or HS06275 or AT1G12550 or AT1G79870.
- (R)-Glycerate + ATP → PROTON cy + D-Glycerate 2-phosphate + ADP in the cytosol. _GKI_RXN_Chae, encoded by G-80400 or G-3281 or G-11773 or G6283 or EG11175.
- PROTON cy + Hydroxypyruvate + NADH ⇌ (R)-Glycerate + NAD+ in the cytosol. _GLYCERATE_DEHYDROGENASE_RXN_Chae, encoded by AT1G68010.
- (R)-Glycerate + ATP → PROTON cy + 3-Phospho-D-glycerate + ADP in the cytosol. _GLY3KIN_RXN_Chae, encoded by AT1G80380. Closed in the default model.
- (2S)-2-amino-6-oxoheptanedioic acid + Ammonia + NADPH + PROTON cy ⇌ Meso-2,6-Diaminoheptanedioate + NADP+ + H2O in the cytosol. _DIAMINOPIMELATE_DEHYDROGENASE_RXN_Chae, encoded by G-5087 or G-5101.
- OJZCATPXPWFLHF-HPUCEMLMSA-N + Meso-2,6-Diaminoheptanedioate + ATP ⇌ PROTON cy + UDP-N-acetylmuramoyl-L-alanyl-D-gamma-glutamyl-meso-2,6-diaminopimelate + Phosphate + ADP in the cytosol. _UDP_NACMURALGLDAPLIG_RXN_Chae, encoded by G185E-6366 or EG10621.
- PROTON cy + (2S)-2,3,4,5-tetrahydropyridine-2,6-dicarboxylate + H2O → (2S)-2-amino-6-oxoheptanedioic acid in the cytosol. _RXN_4821_Chae, no gene assigned.
- PROTON cy + (2S)-2-methyl-3-oxobutanedioic acid → 2-Oxobutanoate + CO2 in the cytosol. _RXN_7746_Chae, no gene assigned.
- N2-Acetyl-L-ornithine + Carbamoyl phosphate ⇌ PROTON cy + (2S)-2-(acetylamino)-5-[(aminocarbonyl)amino]pentanoic acid + Phosphate in the cytosol. _2139_RXN_Chae, encoded by G-9346.
- (2S)-2-(acetylamino)-5-[(aminocarbonyl)amino]pentanoic acid + H2O → L-Citrulline + Acetate in the cytosol. _RXN_7933_Chae, encoded by G-9347.
- Precorrin 5 + (S)-S-adenosyl-L-methionine + H2O ⇌ Acetate + S-Adenosyl-L-homocysteine + Precorrin 6A + 2 PROTON cy in the cytosol. _R322_RXN_Chae, encoded by G-499.
- (S)-S-adenosyl-L-methionine + 2-heptaprenyl-3-methyl-5-hydroxy-6-methoxy-1,4-benzoquinol ⇌ PROTON cy + 2-[(2E,6E,10E,14E,18E,22E)-3,7,11,15,19,23,27-heptamethyloctacosa-2,6,10,14,18,22,26-heptaen-1-yl]-5,6-dimethoxy-3-methylbenzene-1,4-diol + S-Adenosyl-L-homocysteine in the cytosol. _RXN_9229_Chae, no gene assigned.
- (S)-S-adenosyl-L-methionine + 2-[(2E,6E,10E,14E,18E,22E)-3,7,11,15,19,23,27-heptamethyloctacosa-2,6,10,14,18,22,26-heptaen-1-yl]-6-methoxybenzene-1,4-diol ⇌ PROTON cy + 2-methoxy-3-methyl-6-all-trans-heptaprenyl-1,4-benzoquinol + S-Adenosyl-L-homocysteine in the cytosol. _RXN_9227_Chae, no gene assigned.
- (S)-S-adenosyl-L-methionine + 2-heptaprenyl-6-hydroxyphenol ⇌ PROTON cy + 2-[(2E,6E,10E,14E,18E,22E)-3,7,11,15,19,23,27-heptamethyloctacosa-2,6,10,14,18,22,26-heptaen-1-yl]-6-methoxyphenol + S-Adenosyl-L-homocysteine in the cytosol. _RXN_9225_Chae, no gene assigned.
- (S)-S-adenosyl-L-methionine + 2-methoxy-6-[(2E,6E,10E,14E,18E,22E,26E,30E)-3,7,11,15,19,23,27,31,35-nonamethylhexatriaconta-2,6,10,14,18,22,26,30,34-nonaen-1-yl]benzene-1,4-diol ⇌ PROTON cy + 2-methoxy-3-methyl-6-all-trans-nonaprenyl-1,4-benzoquinol + S-Adenosyl-L-homocysteine in the cytosol. _RXN_9242_Chae, no gene assigned.
- (S)-S-adenosyl-L-methionine + 3-demethylubiquinol-9 ⇌ PROTON cy + 2,3-dimethoxy-5-methyl-6-[(2E,6E,10E,14E,18E,22E,26E,30E)-3,7,11,15,19,23,27,31,35-nonamethylhexatriaconta-2,6,10,14,18,22,26,30,34-nonaen-1-yl]benzene-1,4-diol + S-Adenosyl-L-homocysteine in the cytosol. _21164_RXN_Chae, encoded by G-10586.